alpha-Linolenic acid metabolism in Shigella sonnei (strain Ss046)
Subsystem of Path2Models BMID000000140468, a genome-scale metabolic model of Shigella sonnei (strain Ss046). It holds 9 reactions and 8 genes.
The model assigns no subsystems; reactions are grouped by the KEGG pathway of their KEGG reaction, so a group may be only a fragment of its pathway. Arrows are two-way because the pipeline did not curate directions.

1. R07899 (MNXR17658_i), EC 2.3.1.16
   CoA + OPC4-3-ketoacyl-CoA <-> acetyl-CoA(4-) + jasmonoyl-CoA  (intracellular)
   Genes: SSON_2398 or SSON_4018 or MetaCyc_GJJF_2394_MONOMER or MetaCyc_GJJF_4013_MONOMER

2. R07902 (MNXR60559_i), EC 3.1.2.20, 3.2.1.-
   H2O + jasmonoyl-CoA <-> H(+) + CoA + (+)-7-iso-jasmonate  (intracellular)
   Genes: MetaCyc_GJJF_439_MONOMER

3. R07895 (MNXR17654_i), EC 2.3.1.16
   CoA + OPC6-3-ketoacyl-CoA <-> acetyl-CoA(4-) + OPC4-CoA  (intracellular)
   Genes: SSON_2398 or SSON_4018 or MetaCyc_GJJF_2394_MONOMER or MetaCyc_GJJF_4013_MONOMER

4. R07891 (MNXR17650_i), EC 2.3.1.16
   CoA + OPC8-3-ketoacyl-CoA <-> acetyl-CoA(4-) + OPC6-CoA  (intracellular)
   Genes: SSON_2398 or SSON_4018 or MetaCyc_GJJF_2394_MONOMER or MetaCyc_GJJF_4013_MONOMER

5. R07859 (MNXR48832_i), EC 3.1.1.4
   alpha-linolenate + 1-acylglycerophosphocholine <-> a 1,2-diacyl-sn-glycero-3-phosphocholine + H2O  (intracellular)
   Genes: SSON_3995

6. R07860 (MNXR60536_i), EC 3.1.1.32
   2-acylglycerophosphocholine + alpha-linolenate <-> a 1,2-diacyl-sn-glycero-3-phosphocholine + H2O  (intracellular)
   Genes: SSON_3995

7. R07898 (MNXR17657_i), EC 1.1.1.211, 1.1.1.35
   H(+) + NADH(2-) + OPC4-3-ketoacyl-CoA <-> OPC4-3-hydroxyacyl-CoA + NAD(+)  (intracellular)
   Genes: MetaCyc_GJJF_2393_MONOMER or MetaCyc_GJJF_4014_MONOMER

8. R07894 (MNXR17653_i), EC 1.1.1.211, 1.1.1.35
   H(+) + NADH(2-) + OPC6-3-ketoacyl-CoA <-> OPC6-3-hydroxyacyl-CoA + NAD(+)  (intracellular)
   Genes: MetaCyc_GJJF_2393_MONOMER or MetaCyc_GJJF_4014_MONOMER

9. R07890 (MNXR17649_i), EC 1.1.1.211, 1.1.1.35
   H(+) + NADH(2-) + OPC8-3-ketoacyl-CoA <-> OPC8-3-hydroxyacyl-CoA + NAD(+)  (intracellular)
   Genes: MetaCyc_GJJF_2393_MONOMER or MetaCyc_GJJF_4014_MONOMER

Genes: SSON_2398, SSON_4018, MetaCyc_GJJF_2394_MONOMER, MetaCyc_GJJF_4013_MONOMER, SSON_3995, MetaCyc_GJJF_439_MONOMER, MetaCyc_GJJF_2393_MONOMER, MetaCyc_GJJF_4014_MONOMER